thiamine salvage IV (yeast) in Clostridium sp.
Subsystem of Generated by homology with MetaCyc database (JunGeng/Microbiota-D3), a genome-scale metabolic model of Clostridium sp.. It holds 5 reactions and 3 genes.

1. hydroxyethylthiazole kinase, EC 2.7.1.50
   ATP + 5-(2-hydroxyethyl)-4-methylthiazole → ADP + H+ + 4-methyl-5-(2-phosphooxyethyl)thiazole  (system)
   Genes: WP_044944986.1

2. TMP diphosphorylase;thiamine-phosphate diphosphorylase;thiamine monophosphate pyrophosphorylase;thiamine phosphate synthase, EC 2.5.1.3
   4-amino-2-methyl-5-(diphosphooxymethyl)pyrimidine + H+ + 4-methyl-5-(2-phosphooxyethyl)thiazole → diphosphate + thiamine phosphate  (system)
   Genes: WP_008400944.1

3. thiamine pyrophosphokinase, EC 2.7.6.2
   ATP + thiamine → AMP + H+ + thiamine diphosphate  (system)
   Genes: WP_008401589.1

4. HMP kinase;4-amino-2-methyl-5-hydroxymethylpyrimidine kinase;hydroxymethylpyrimidine (HMP) kinase, EC 2.7.1.49
   ATP + 4-amino-2-methyl-5-pyrimidinemethanol → ADP + 4-amino-2-methyl-5-(phosphooxymethyl)pyrimidine + H+  (system)
   Genes: WP_008400944.1

5. 4-amino-2-methyl-5-phosphomethylpyrimidine kinase;HMP-P kinase;4-amino-2-methyl-5-hydroxymethylpyrimidine phosphate kinase;hydroxymethylpyrimidine phosphate (HMP-P) kinase, EC 2.7.4.7
   4-amino-2-methyl-5-(phosphooxymethyl)pyrimidine + ATP → ADP + 4-amino-2-methyl-5-(diphosphooxymethyl)pyrimidine  (system)
   Genes: WP_008400944.1

Genes: WP_008400944.1, WP_044944986.1, WP_008401589.1